NADPH repair (prokaryotes) in an organism or community that the file does not name
Subsystem of Model Exported from COBRA Toolbox (duartetorreserick/Genome-scale_metabolic_reconstruction), a genome-scale metabolic model of an organism or community that the file does not name. It holds 4 reactions and 2 genes.
The model file names no subsystems; reactions are grouped by the subsystem or pathway that their identifiers have in BiGG, VMH, KEGG or MetaCyc, so a group may be only a fragment of its pathway.

1. RXN-20457
   H2O + NADPH -> (S)-NADPHX  (cytosol)

2. (6S)-6beta-hydroxy-1,4,5,6-tetrahydronicotinamide-adenine-dinucleotide-phosphate hydro-lyase (ADP-hydrolysing; NADPH-forming) (RXN-13141), EC 4.2.1.136
   ADP + (S)-NADPHX <-> H+ + phosphate + AMP + NADPH  (cytosol)
   Genes: G_PHVUL.003G091700 [PHVUL.003G091700]

3. RXN-20456
   H2O + NADPH -> (R)-NADPHX  (cytosol)

4. (6R)-6beta-hydroxy-1,4,5,6-tetrahydronicotinamide-adenine-dinucleotide-phosphate 6-epimerase (RXN-13142), EC 5.1.99.6
   (R)-NADPHX -> (S)-NADPHX  (cytosol)
   Genes: G_PHVUL.009G037700 [PHVUL.009G037700]

Genes: G_PHVUL.003G091700, G_PHVUL.009G037700